Cofactor and Prosthetic Group Metabolism in an organism or community that the file does not name
Subsystem of SRR9274569.asm1 (Gibbons-Lab/2021_microbiome_course_data), a genome-scale metabolic model of an organism or community that the file does not name. It holds 16 reactions and 15 genes.
The model file names no subsystems; reactions are grouped by the subsystem or pathway that their identifiers have in BiGG, VMH, KEGG or MetaCyc, so a group may be only a fragment of its pathway.

1. Alkaline phosphatase (Dihydroneopterin)
   2-Amino-4-hydroxy-6-(erythro-1,2,3-trihydroxypropyl)dihydropteridine triphosphate + 3 H2O => Dihydroneopterin + 2 H+ + 3 Phosphate  (cytosol)
   Genes: k141_32_31

2. 4-(cytidine 5'-diphospho)-2-C-methyl-D-erythritol kinase
   4-(cytidine 5'-diphospho)-2-C-methyl-D-erythritol + ATP => 2-phospho-4-(cytidine 5'-diphospho)-2-C-methyl-D-erythritol + ADP + H+  (cytosol)
   Genes: k141_39_6

3. Dephospho-CoA kinase
   ATP + Dephospho-CoA => ADP + CoA + H+  (cytosol)
   Genes: k141_36_59

4. ATP:GTP 3'-diphosphotransferase, EC 2.7.6.5
   ATP + GTP => AMP + Guanosine 3'-diphosphate 5'-triphosphate + H+  (cytosol)
   Genes: k141_35_127 or k141_35_155

5. Hydroxymethylpyrimidine kinase (ATP)
   4-Amino-5-hydroxymethyl-2-methylpyrimidine + ATP => 4-Amino-2-methyl-5-phosphomethylpyrimidine + ADP + H+  (cytosol)
   Genes: k141_35_289

6. Lipoate-ATP adenylate transferase
   ATP + H+ + Lipoate => Lipoyl-AMP + Diphosphate  (cytosol)
   Genes: k141_41_43

7. NAD kinase
   ATP + NAD+ => ADP + NADP+ + H+  (cytosol)
   Genes: k141_35_22

8. Phosphopantothenate-cysteine ligase
   D-4'-Phosphopantothenate + CTP + L-Cysteine => N-((R)-4-Phosphopantothenoyl)-L-cysteine + CMP + Diphosphate + H+  (cytosol)
   Genes: k141_39_499

9. Riboflavin kinase
   ATP + Riboflavin C17H20N4O6 => ADP + FMN C17H19N4O9P + H+  (cytosol)
   Genes: k141_39_373

10. FMN adenylyltransferase
   ATP + FMN C17H19N4O9P + H+ => FAD + Diphosphate  (cytosol)
   Genes: k141_39_373

11. Staphyloferrin A Mediated Iron Acquisition
   Fe2+ + Staphyloferrin A <=> Iron bound extracellular staphyloferrin A  (extracellular space)
   Genes: k141_35_164

12. Staphyloferrin B Mediated Iron Acquisition
   Fe2+ + Staphyloferrin B <=> Iron bound extracellular staphyloferrin B  (extracellular space)
   Genes: k141_35_164

13. Hydrogen peroxide reductase (thioredoxin), EC 1.11.1.15, 1.11.1.16
   Hydrogen peroxide + Reduced thioredoxin => 2 H2O + Oxidized thioredoxin  (cytosol)
   Genes: k141_35_14 or k141_41_55

14. Glycine-cleavage complex
   GcvH N6-(lipoyl)lysine + Glycine + H+ => CO2 + S-Aminomethyldihydrolipoylprotein (gcvH)  (cytosol)
   Genes: k141_41_50

15. Glycine cleavage complex
   S-Aminomethyldihydrolipoylprotein (gcvH) + 5,6,7,8-Tetrahydrofolate => Dihydrolipolprotein (gcvH) + 5,10-Methylenetetrahydrofolate + Ammonium  (cytosol)
   Genes: k141_41_50

16. Glycine-cleavage complex
   Dihydrolipolprotein (gcvH) + NAD+ <=> GcvH N6-(lipoyl)lysine + H+ + NADH  (cytosol)
   Genes: k141_35_56 and k141_41_50